A KEGG organism pathway
Organism: Amycolatopsis mediterranei RB (Prokaryotes > Bacteria > Actinomycetota > Amycolatopsis)
Derived from the reference map by orthology, which does not show that the pathway is active here.

Reaction sequence 1 (genes listed for only part of it):
Step 1: D-Glucose 1-phosphate => UDP-glucose. UTP + D-Glucose 1-phosphate <=> Diphosphate + UDP-glucose (R00289, EC 2.7.7.9). Catalysed by UTP--glucose-1-phosphate uridylyltransferase: galU (B737_8184).
Step 2: UDP-glucose => Amylose. UDP-glucose + Amylose <=> UDP + Amylose (R00292, EC 2.4.1.11). Catalysed by glycogen synthase: B737_1635.
Step 3: From the substrate of step 1: D-Glucose 1-phosphate => ADP-glucose. ATP + D-Glucose 1-phosphate <=> Diphosphate + ADP-glucose (R00948, EC 2.7.7.27). Catalysed by glucose-1-phosphate adenylyltransferase: glgC (B737_4408).
Step 4: ADP-glucose => Amylose. Reaction R02421. No gene is listed for this step.
Step 5: Amylose <=> Starch (R02110, EC 2.4.1.18). Catalysed by 1,4-alpha-glucan branching enzyme: glgB (B737_2572); 1,4-alpha-glucan branching enzyme: B737_1638.

Reaction sequence 2 (genes listed for only part of it):
Step 1: D-Glucose 1-phosphate => ADP-glucose. Reaction R00948 (glgC), as in step 3 of reaction sequence 1.
Step 2: ADP-glucose => Amylose. Reaction R02421. No gene is listed for this step.
Step 3: Amylose => Starch. Reaction R02110 (glgB, B737_1638), as in step 5 of reaction sequence 1.
Step 4: Starch => Maltodextrin. Starch + n H2O <=> (n+1) Maltodextrin (R11261, EC 3.2.1.68). Catalysed by isoamylase: glgX (B737_2565), glgX (B737_3029), glgX (B737_2568).
Step 5: Maltodextrin <=> 1-alpha-D-[(1->4)-alpha-D-Glucosyl](n-1)-alpha-D-glucopyranoside (R01824, EC 5.4.99.15). Catalysed by (1->4)-alpha-D-glucan 1-alpha-D-glucosylmutase: treY (B737_2566).
Step 6: 1-alpha-D-[(1->4)-alpha-D-Glucosyl](n-1)-alpha-D-glucopyranoside => alpha,alpha-Trehalose. 1-alpha-D-[(1->4)-alpha-D-Glucosyl](n-1)-alpha-D-glucopyranoside + H2O <=> alpha,alpha-Trehalose + Maltodextrin (R11256, EC 3.2.1.141). Catalysed by maltooligosyltrehalose trehalohydrolase: B737_2567.

Further reactions:
- Starch => D-Glucose 1-phosphate. Starch + Orthophosphate <=> Amylose + D-Glucose 1-phosphate (R02111, EC 2.4.1.1). Catalysed by glycogen phosphorylase: glgP (B737_1595); 4-alpha-glucanotransferase: malQ (B737_2564).
- D-Glucose 1-phosphate => CDP-glucose. CTP + D-Glucose 1-phosphate <=> Diphosphate + CDP-glucose (R00956, EC 2.7.7.33). Catalysed by glucose-1-phosphate cytidylyltransferase: rfbF (B737_0567).
- D-Glucose => D-Glucose 6-phosphate. ATP + D-Glucose <=> ADP + D-Glucose 6-phosphate (R00299, EC 2.7.1.2). Catalysed by glucokinase: glk (B737_6933), glk (B737_2425).
- alpha,alpha-Trehalose => D-Glucose + beta-D-Glucose 1-phosphate. alpha,alpha-Trehalose + Orthophosphate <=> D-Glucose + beta-D-Glucose 1-phosphate (R02727, EC 2.4.1.64). Catalysed by alpha,alpha-trehalose phosphorylase: B737_2947.
- D-Glucose 6-phosphate <=> D-Fructose 6-phosphate (R00771, EC 5.3.1.9). Catalysed by glucose-6-phosphate isomerase: pgi (B737_2780).
- UDP-glucose + D-Glucose 6-phosphate => alpha,alpha'-Trehalose 6-phosphate. UDP-glucose + alpha-D-Glucose 6-phosphate <=> UDP + alpha,alpha'-Trehalose 6-phosphate (R02737, EC 2.4.1.15). Catalysed by trehalose 6-phosphate synthase: otsA (B737_8539).
- alpha,alpha-Trehalose => alpha,alpha'-Trehalose 6-phosphate. alpha,alpha-Trehalose + Protein N(pi)-phospho-L-histidine <=> alpha,alpha'-Trehalose 6-phosphate + Protein histidine (R02780, EC 2.7.1.201). Catalysed by sugar PTS system EIIA component: nagE (B737_2701).
- D-Glucose 1-phosphate + ADP-glucose => alpha-Maltose 1-phosphate. ADP-glucose + D-Glucose 1-phosphate <=> ADP + alpha-Maltose 1-phosphate (R11530, EC 2.4.1.342). Catalysed by alpha-maltose-1-phosphate synthase: B737_4409.
- alpha-Maltose 1-phosphate => Amylose. alpha-Maltose 1-phosphate + Amylose(n) <=> Orthophosphate + Amylose(n+2) (R09994, EC 2.4.99.16). Catalysed by starch synthase (maltosyl-transferring): B737_2569.
- Cellulose => Cellobiose. Cellulose + H2O <=> Cellulose + Cellobiose (R02886, EC 3.2.1.91). Catalysed by cellulose 1,4-beta-cellobiosidase: B737_5129.
- Cellobiose => D-Glucose. Cellobiose + H2O <=> 2 D-Glucose (R00306, EC 3.2.1.21). Catalysed by beta-glucosidase: bglX (B737_1706), B737_4296, bglX (B737_5187), B737_7157, bglX (B737_7268), B737_7462, B737_0937, B737_1288, B737_8484, B737_3954; beta-glucosidase: bglB (B737_2418), bglB (B737_5136), bglB (B737_3813), bglB (B737_0084), bglB (B737_7998), bglB (B737_8241).
- 6-Phospho-beta-D-glucosyl-(1,4)-D-glucose => D-Glucose 6-phosphate + D-Glucose. 6-Phospho-beta-D-glucosyl-(1,4)-D-glucose + H2O <=> D-Glucose + D-Glucose 6-phosphate (R00839, EC 3.2.1.86). Catalysed by 6-phospho-beta-glucosidase: celF (B737_1151), celF (B737_1336).
- Cellulose => Cellodextrin. Cellulose + H2O <=> Cellulose + Cellodextrin (R11307, EC 3.2.1.4). Catalysed by endoglucanase: B737_4049, B737_5130, B737_3943, B737_7274, B737_7271, B737_3885, B737_8016.
- Cellodextrin => Cellobiose + D-Glucose. Cellodextrin + (n-2) H2O <=> (n-2) D-Glucose + Cellobiose (R02887, EC 3.2.1.21). Catalysed by beta-glucosidase: bglX, B737_4296, B737_7157, B737_7462, B737_0937, B737_1288, B737_8484, B737_3954; beta-glucosidase: bglB.
- Cellodextrin <=> Cellobiose (R11308, EC 3.2.1.4, 3.2.1.91). Catalysed by endoglucanase: B737_4049, B737_5130, B737_3943, B737_7274, B737_7271, B737_3885, B737_8016; cellulose 1,4-beta-cellobiosidase: B737_5129.
- Starch => D-Glucose. Starch + H2O <=> D-Glucose + Starch (R01790, EC 3.2.1.3). Catalysed by glucoamylase: B737_4536, B737_8439.
- Starch <=> Dextrin + Maltose (R02112, EC 3.2.1.1). Catalysed by maltose alpha-D-glucosyltransferase / alpha-amylase: B737_2570.
- Maltose => D-Glucose. Maltose + H2O <=> 2 D-Glucose (R00028, EC 3.2.1.20). Catalysed by alpha-glucosidase: malZ (B737_3155), malZ (B737_6721), malZ (B737_6814).
- Maltose <=> alpha,alpha-Trehalose (R01557, EC 5.4.99.16). Catalysed by maltose alpha-D-glucosyltransferase / alpha-amylase: B737_2570.
- Maltose => Maltose 6'-phosphate. Protein N(pi)-phospho-L-histidine + Maltose <=> Protein histidine + Maltose 6'-phosphate (R04111, EC 2.7.1.208). Catalysed by sugar PTS system EIIA component: nagE.
- Maltose => D-Glucose + Amylose. Amylose + n D-Glucose <=> n Maltose (R05196, EC 2.4.1.25). Catalysed by 4-alpha-glucanotransferase: malQ.
- Maltose => alpha-Maltose 1-phosphate. ATP + Maltose <=> ADP + alpha-Maltose 1-phosphate (R09945, EC 2.7.1.175). Catalysed by maltokinase: B737_2571.
- Dextrin => D-Glucose. Dextrin + H2O <=> D-Glucose + Dextrin (R01791, EC 3.2.1.3). Catalysed by glucoamylase: B737_4536, B737_8439.
- Maltodextrin => Maltose. Maltodextrin + H2O <=> Maltose (R11262, EC 3.2.1.1). Catalysed by maltose alpha-D-glucosyltransferase / alpha-amylase: B737_2570.
- Sucrose => D-Glucose + D-Fructose. Sucrose + H2O <=> D-Fructose + D-Glucose (R00801, EC 3.2.1.20). Catalysed by alpha-glucosidase: malZ.
- D-Fructose => D-Fructose 6-phosphate. ATP + D-Fructose <=> ADP + D-Fructose 6-phosphate (R00760, EC 2.7.1.4). Catalysed by fructokinase: scrK (B737_8299).
- beta-D-Glucoside => D-Glucose. beta-D-Glucoside + H2O <=> D-Glucose + ROH (R03527, EC 3.2.1.21). Catalysed by beta-glucosidase: bglX, B737_4296, B737_7157, B737_7462, B737_0937, B737_1288, B737_8484, B737_3954; beta-glucosidase: bglB.

Name of this pathway: Starch and sucrose metabolism - Amycolatopsis mediterranei RB
KEGG pathway amz00500
Class: Metabolism > Carbohydrate metabolism

Modules complete in this genome:
- Glycogen biosynthesis, glucose-1P => glycogen/starch (M00854)
